AGORA 1.03 Rhodococcus equi NBRC 101255 = C 701: Nitrogen metabolism
Organism: Rhodococcus equi NBRC 101255 = C 701
6 reactions and 9 genes.

1. carbamate hydro-lyase (CBMTHL)
   Cyanate + H2O → Carbamate  (cytosol)
   Genes: g.208134.CDS.4738

2. carbamate hydro-lyase (CBMTHL2)
   Carbamate + 2 H+ ⇌ CO2 + Ammonium  (cytosol)
   Genes: g.208134.CDS.4738

3. nitric oxide dioxygenase (NODOx), EC 1.14.12.17
   NADH + 2 Nitric oxide + 2 O2 → H+ + NAD+ + 2 Nitrate  (cytosol)
   Genes: g.208134.CDS.1904

4. Nitrate reductase (Ubiquinol-8) (NO3R1)
   2 H+ [cytosol] + Nitrate [cytosol] + Ubiquinol-8 [cytosol] → H2O [cytosol] + 2 H+ [extracellular space] + Nitrite [cytosol] + Ubiquinone-8 [cytosol]
   Genes: g.208134.CDS.3147 or (g.208134.CDS.133 and g.208134.CDS.231 and g.208134.CDS.297 and g.208134.CDS.416)

5. Nitrate reductase (Menaquinol-8) (NO3R2)
   2 H+ [cytosol] + Menaquinol 8 [cytosol] + Nitrate [cytosol] → H2O [cytosol] + 2 H+ [extracellular space] + Menaquinone 8 [cytosol] + Nitrite [cytosol]
   Genes: (g.208134.CDS.3941 or g.208134.CDS.3043) or g.208134.CDS.3147 or (g.208134.CDS.416 and g.208134.CDS.297 and g.208134.CDS.231 and g.208134.CDS.133)

6. nitric oxide dioxygenase (NODOy), EC 1.14.12.17
   NADPH + 2 Nitric oxide + 2 O2 → H+ + NADP+ + 2 Nitrate  (cytosol)
   Genes: g.208134.CDS.1904

Genes: g.208134.CDS.4738, g.208134.CDS.3147, g.208134.CDS.133, g.208134.CDS.231, g.208134.CDS.297, g.208134.CDS.416, g.208134.CDS.3941, g.208134.CDS.3043, g.208134.CDS.1904